Lactobacillus animalis strain 381-IL-28 (Tjmoutinho/Lactobacillus): Geraniol degradation
Organism: Ligilactobacillus animalis
3 reactions and 1 gene.
The model file names no subsystems; reactions are grouped by the subsystem or pathway that their identifiers have in BiGG, VMH, KEGG or MetaCyc, so a group may be only a fragment of its pathway.

- H2O + NAD + Geranial <-> NADH + 2 H+ + Geranic acid in the cytosol. rxn07875 (EC 1.2.1.-, 1.2.1.86), encoded by 1605_._9_._peg_._1053.
- H2O + NAD + (R)-(+)-Citronellal <-> NADH + 2 H+ + Citronellate in the cytosol. rxn07876 (EC 1.2.1.-), encoded by 1605_._9_._peg_._1053.
- H2O + NAD + (S)-(-)-Citronellal <-> NADH + 2 H+ + Citronellate in the cytosol. rxn07885 (EC 1.2.1.-), encoded by 1605_._9_._peg_._1053.